# Exopolysaccharide biosynthesis - Sulfitobacter sp. D7
KEGG pathway suld00543
Organism: Sulfitobacter sp. D7 (Prokaryotes > Bacteria > Alphaproteobacteria > Sulfitobacter)
Derived from the reference map by orthology, which does not show that the pathway is active here.
Class: Metabolism > Glycan biosynthesis and metabolism

Extracellular polysaccharides or exopolysaccharides (EPS) are diverse macromolecules synthesized by microorganisms and secreted into the surrounding environment. Major parts of biofilms for bacterial communities are formed by exopolysaccharides, such as colonic acid, alginate, Psl polysaccharide, poly-N-acetyl-glucosamine and vibrio polysaccharide. Other examples of EPSs include amylovoran and stewartan in plant-pathogenic bacteria, as well as industrially used xanthan.

Genes:
B5M07_07820: serine O-acetyltransferase [K00640; EC 2.3.1.30]
B5M07_09580: exosortase [K13665]
B5M07_18940: hypothetical protein [K16568]
